A KEGG organism pathway
Organism: Corynebacterium ulcerans 210932 (Prokaryotes > Bacteria > Actinomycetota > Corynebacterium)
Projected from a reference pathway through KEGG orthologs, so not all of it need apply to this organism.

Reaction sequence 1
(1) ADP => dADP. dADP + Thioredoxin disulfide + H2O <=> Thioredoxin + ADP (R02017, EC 1.17.4.1). Catalysed by ribonucleoside-diphosphate reductase alpha chain: nrdE (Cul210932_1855); ribonucleoside-diphosphate reductase beta chain: nrdF1 (Cul210932_1853), nrdF2 (Cul210932_1916).
(2) dADP <=> dATP. ATP + dADP <=> ADP + dATP (R01137, EC 2.7.4.6). Catalysed by nucleoside-diphosphate kinase: ndk (Cul210932_1766).
(3) New starting compound: GDP => dGDP. dGDP + Thioredoxin disulfide + H2O <=> GDP + Thioredoxin (R02019, EC 1.17.4.1). Catalysed by ribonucleoside-diphosphate reductase alpha chain: nrdE; ribonucleoside-diphosphate reductase beta chain: nrdF1, nrdF2.
(4) dGDP <=> dGTP. ATP + dGDP <=> ADP + dGTP (R01857, EC 2.7.4.6). Catalysed by nucleoside-diphosphate kinase: ndk.
(5) New starting compound: CDP => dCDP. dCDP + Thioredoxin disulfide + H2O <=> Thioredoxin + CDP (R02024, EC 1.17.4.1). Catalysed by ribonucleoside-diphosphate reductase alpha chain: nrdE; ribonucleoside-diphosphate reductase beta chain: nrdF1, nrdF2.
(6) dCDP <=> dCTP. ATP + dCDP <=> ADP + dCTP (R02326, EC 2.7.4.6). Catalysed by nucleoside-diphosphate kinase: ndk.
(7) New starting compound: UDP <=> dUDP. dUDP + Thioredoxin disulfide + H2O <=> Thioredoxin + UDP (R02018, EC 1.17.4.1). Catalysed by ribonucleoside-diphosphate reductase alpha chain: nrdE; ribonucleoside-diphosphate reductase beta chain: nrdF1, nrdF2.
(8) dUDP <=> dUTP. ATP + dUDP <=> ADP + dUTP (R02331, EC 2.7.4.6). Catalysed by nucleoside-diphosphate kinase: ndk.

Reaction sequence 2
(1) UDP <=> dUDP. Reaction R02018 (nrdE, nrdF1, nrdF2), as in step 7 of reaction sequence 1.
(2) dUDP <=> dUTP. Reaction R02331 (ndk), as in step 8 of reaction sequence 1.
(3) dUTP => dUMP. dUTP + H2O <=> dUMP + Diphosphate (R02100, EC 3.6.1.23). Catalysed by dUTP diphosphatase: dut1 (Cul210932_1379).
(4) dUMP => dTMP. dUMP + 5,10-Methylenetetrahydrofolate <=> Dihydrofolate + dTMP (R02101, EC 2.1.1.45). Catalysed by thymidylate synthase: thyA (Cul210932_0712). Alternatively: 5,10-Methylenetetrahydrofolate + dUMP + NADPH + H+ <=> Tetrahydrofolate + dTMP + NADP+ (R06613, EC 2.1.1.148). Catalysed by thymidylate synthase (FAD): thyX (Cul210932_1445).
(5) dTMP => dTDP. ATP + dTMP <=> ADP + dTDP (R02094, EC 2.7.4.9). Catalysed by dTMP kinase: tmk (Cul210932_0595).
(6) dTDP <=> dTTP. ATP + dTDP <=> ADP + dTTP (R02093, EC 2.7.4.6). Catalysed by nucleoside-diphosphate kinase: ndk.

Reaction sequence 3
(1) IMP => Xanthosine 5'-phosphate. IMP + NAD+ + H2O <=> Xanthosine 5'-phosphate + NADH + H+ (R01130, EC 1.1.1.205). Catalysed by IMP dehydrogenase: guaB (Cul210932_0494), guaB2 (Cul210932_0495).
(2) Xanthosine 5'-phosphate => GMP. ATP + Xanthosine 5'-phosphate + Ammonia <=> AMP + Diphosphate + GMP (R01230, EC 6.3.5.2). Catalysed by GMP synthase (glutamine-hydrolysing): guaA (Cul210932_0497), Cul210932_1194. Alternatively: ATP + Xanthosine 5'-phosphate + L-Glutamine + H2O <=> AMP + Diphosphate + GMP + L-Glutamate (R01231, EC 6.3.5.2). Catalysed by GMP synthase (glutamine-hydrolysing): guaA, Cul210932_1194.
(3) GMP <=> GDP. ATP + GMP <=> ADP + GDP (R00332, EC 2.7.4.8). Catalysed by guanylate kinase: gmk (Cul210932_1293).
(4) GDP <=> GTP. ATP + GDP <=> ADP + GTP (R00330, EC 2.7.4.6). Catalysed by nucleoside-diphosphate kinase: ndk.

Reaction sequence 4
(1) IMP => N6-(1,2-Dicarboxyethyl)-AMP. GTP + IMP + L-Aspartate <=> GDP + Orthophosphate + N6-(1,2-Dicarboxyethyl)-AMP (R01135, EC 6.3.4.4). Catalysed by adenylosuccinate synthase: purA (Cul210932_2058).
(2) N6-(1,2-Dicarboxyethyl)-AMP => AMP. N6-(1,2-Dicarboxyethyl)-AMP <=> Fumarate + AMP (R01083, EC 4.3.2.2). Catalysed by adenylosuccinate lyase: purB (Cul210932_1927).
(3) AMP <=> ADP. ATP + AMP <=> 2 ADP (R00127, EC 2.7.4.3). Catalysed by adenylate kinase: adk (Cul210932_0453).
(4) ADP <=> ATP. ATP + NDP <=> ADP + Nucleoside triphosphate (R00331, EC 2.7.4.6). Catalysed by nucleoside-diphosphate kinase: ndk.

Reaction sequence 5 (genes listed for only part of it)
(1) AMP => IMP. Reaction R00181. No gene is listed for this step.
(2) IMP => Inosine. IMP + H2O <=> Inosine + Orthophosphate (R01126, EC 3.1.3.5). Catalysed by 5'-nucleotidase: Cul210932_1674.
(3) From the substrate of step 1: AMP => Adenosine. AMP + H2O <=> Adenosine + Orthophosphate (R00183, EC 3.1.3.5). Catalysed by 5'-nucleotidase: Cul210932_1674.
(4) Adenosine => Inosine. Adenosine + H2O <=> Inosine + Ammonia (R01560, EC 3.5.4.4). Catalysed by adenosine deaminase: add (Cul210932_0538); purine-nucleoside/S-methyl-5'-thioadenosine phosphorylase / adenosine deaminase: Cul210932_1578.
(5) Inosine <=> Hypoxanthine. Inosine + Orthophosphate <=> Hypoxanthine + alpha-D-Ribose 1-phosphate (R01863, EC 2.4.2.1). Catalysed by purine-nucleoside phosphorylase: deoD (Cul210932_0225); purine-nucleoside/S-methyl-5'-thioadenosine phosphorylase / adenosine deaminase: Cul210932_1578.
(6) Hypoxanthine => Xanthine. Reaction R01768 or R01769. No gene is listed for this step.
(7) Xanthine => Urate. Reaction R02103 or R02107. No gene is listed for this step.

Reaction sequence 6 (genes listed for only part of it)
(1) UMP <=> UDP. ATP + UMP <=> ADP + UDP (R00158, EC 2.7.4.22). Catalysed by uridylate kinase: Cul210932_1489.
(2) UDP <=> UTP. ATP + UDP <=> ADP + UTP (R00156, EC 2.7.4.6). Catalysed by nucleoside-diphosphate kinase: ndk.
(3) UTP => CTP. Reaction R00571 or R00573. No gene is listed for this step.
(4) CTP <=> CDP. ATP + CDP <=> ADP + CTP (R00570, EC 2.7.4.6). Catalysed by nucleoside-diphosphate kinase: ndk.

Reaction sequence 7 (genes listed for only part of it)
(1) GMP => Guanosine. GMP + H2O <=> Guanosine + Orthophosphate (R01227, EC 3.1.3.5). Catalysed by 5'-nucleotidase: Cul210932_1674.
(2) Guanosine <=> Guanine. Guanosine + Orthophosphate <=> Guanine + alpha-D-Ribose 1-phosphate (R02147, EC 2.4.2.1). Catalysed by purine-nucleoside phosphorylase: deoD; purine-nucleoside/S-methyl-5'-thioadenosine phosphorylase / adenosine deaminase: Cul210932_1578.
(3) Guanine => Xanthine. Reaction R01676. No gene is listed for this step.
(4) Xanthine => Urate. Reaction R02103 or R02107. No gene is listed for this step.

Further reactions
AMP => Adenine. AMP + H2O <=> Adenine + D-Ribose 5-phosphate (R00182, EC 3.2.2.4). Catalysed by AMP nucleosidase: amn (Cul210932_0097).
Adenine <=> AMP. AMP + Diphosphate <=> Adenine + 5-Phospho-alpha-D-ribose 1-diphosphate (R00190, EC 2.4.2.7). Catalysed by adenine phosphoribosyltransferase: apt (Cul210932_1333).
Hypoxanthine => IMP. IMP + Diphosphate <=> Hypoxanthine + 5-Phospho-alpha-D-ribose 1-diphosphate (R01132, EC 2.4.2.8). Catalysed by hypoxanthine phosphoribosyltransferase: hpt (Cul210932_1994).
GMP => IMP. IMP + Ammonia + NADP+ <=> GMP + NADPH + H+ (R01134, EC 1.7.1.7). Catalysed by GMP reductase: Cul210932_1643.
dGTP => Deoxyguanosine. dGTP + H2O <=> Deoxyguanosine + Triphosphate (R01856, EC 3.1.5.1). Catalysed by dGTPase: dgt (Cul210932_1687).
dGMP => Deoxyguanosine. dGMP + H2O <=> Deoxyguanosine + Orthophosphate (R01968, EC 3.1.3.5). Catalysed by 5'-nucleotidase: Cul210932_1674.
Deoxyguanosine <=> Guanine. Deoxyguanosine + Orthophosphate <=> Guanine + 2-Deoxy-D-ribose 1-phosphate (R01969, EC 2.4.2.1). Catalysed by purine-nucleoside phosphorylase: deoD.
Guanine => GMP. GMP + Diphosphate <=> Guanine + 5-Phospho-alpha-D-ribose 1-diphosphate (R01229, EC 2.4.2.8). Catalysed by hypoxanthine phosphoribosyltransferase: hpt.
dGMP <=> dGDP. ATP + dGMP <=> ADP + dGDP (R02090, EC 2.7.4.8). Catalysed by guanylate kinase: gmk.
Uracil => UMP. UMP + Diphosphate <=> Uracil + 5-Phospho-alpha-D-ribose 1-diphosphate (R00966, EC 2.4.2.9). Catalysed by uracil phosphoribosyltransferase: upp (Cul210932_0542); pyrimidine operon attenuation protein / uracil phosphoribosyltransferase: pyrR (Cul210932_1300).
UMP => Uridine. UMP + H2O <=> Uridine + Orthophosphate (R00963, EC 3.1.3.5). Catalysed by 5'-nucleotidase: Cul210932_1674.
Uridine => Uracil. Uridine + H2O <=> Uracil + D-Ribose (R01080, EC 3.2.2.3). Catalysed by inosine/uridine nucleosidase: Cul210932_1973.
CMP => Cytidine. CMP + H2O <=> Cytidine + Orthophosphate (R00511, EC 3.1.3.5). Catalysed by 5'-nucleotidase: Cul210932_1674.
CMP <=> CDP. ATP + CMP <=> ADP + CDP (R00512, EC 2.7.4.25). Catalysed by CMP/dCMP kinase: cmk (Cul210932_1086).
Cytidine => Uridine. Cytidine + H2O <=> Uridine + Ammonia (R01878, EC 3.5.4.5). Catalysed by cytidine deaminase: cdd (Cul210932_2201).
dUMP => dUDP. ATP + dUMP <=> ADP + dUDP (R02098, EC 2.7.4.9). Catalysed by dTMP kinase: tmk.
dUMP => Deoxyuridine. dUMP + H2O <=> Deoxyuridine + Orthophosphate (R02102, EC 3.1.3.5). Catalysed by 5'-nucleotidase: Cul210932_1674.
dCMP => Deoxycytidine. dCMP + H2O <=> Deoxycytidine + Orthophosphate (R01664, EC 3.1.3.5). Catalysed by 5'-nucleotidase: Cul210932_1674.
dCMP <=> dCDP. ATP + dCMP <=> ADP + dCDP (R01665, EC 2.7.4.25). Catalysed by CMP/dCMP kinase: cmk.
Deoxycytidine => Deoxyuridine. Deoxycytidine + H2O <=> Deoxyuridine + Ammonia (R02485, EC 3.5.4.5). Catalysed by cytidine deaminase: cdd.
dTMP => Thymidine. dTMP + H2O <=> Thymidine + Orthophosphate (R01569, EC 3.1.3.5). Catalysed by 5'-nucleotidase: Cul210932_1674.
Thymidine <=> Thymine. Thymidine + Orthophosphate <=> Thymine + 2-Deoxy-D-ribose 1-phosphate (R01570, EC 2.4.2.4). Catalysed by thymidine phosphorylase: deoA (Cul210932_2202).
dTTP => dTMP. dTTP + H2O <=> dTMP + Diphosphate (R11323, EC 3.6.1.-). Catalysed by nucleoside triphosphate pyrophosphatase: maf (Cul210932_0557).
Inosine => Hypoxanthine. Inosine + H2O <=> Hypoxanthine + D-Ribose (R01770, EC 3.2.2.2). Catalysed by inosine/uridine nucleosidase: Cul210932_1973.
Adenosine <=> Adenine. Adenosine + Orthophosphate <=> Adenine + alpha-D-Ribose 1-phosphate (R01561, EC 2.4.2.1). Catalysed by purine-nucleoside phosphorylase: deoD; purine-nucleoside/S-methyl-5'-thioadenosine phosphorylase / adenosine deaminase: Cul210932_1578.
Xanthine => Xanthosine 5'-phosphate. Xanthosine 5'-phosphate + Diphosphate <=> Xanthine + 5-Phospho-alpha-D-ribose 1-diphosphate (R02142, EC 2.4.2.8). Catalysed by hypoxanthine phosphoribosyltransferase: hpt.
Xanthosine 5'-phosphate => Xanthosine. Xanthosine 5'-phosphate + H2O <=> Xanthosine + Orthophosphate (R02719, EC 3.1.3.5). Catalysed by 5'-nucleotidase: Cul210932_1674.
Xanthosine <=> Xanthine. Xanthosine + Orthophosphate <=> Xanthine + alpha-D-Ribose 1-phosphate (R02297, EC 2.4.2.1). Catalysed by purine-nucleoside phosphorylase: deoD.
ATP => dATP. ATP + Formate <=> dATP + CO2 + H2O (R11634, EC 1.1.98.6). Catalysed by ribonucleoside-triphosphate reductase (formate): nrdD (Cul210932_0399).
GTP => dGTP. GTP + Formate <=> dGTP + CO2 + H2O (R11633, EC 1.1.98.6). Catalysed by ribonucleoside-triphosphate reductase (formate): nrdD.
UTP => UMP. UTP + H2O <=> UMP + Diphosphate (R00662, EC 3.6.1.-). Catalysed by nucleoside triphosphate pyrophosphatase: maf.
UTP => dUTP. UTP + Formate <=> dUTP + CO2 + H2O (R11635, EC 1.1.98.6). Catalysed by ribonucleoside-triphosphate reductase (formate): nrdD.
CTP => CMP. CTP + H2O <=> CMP + Diphosphate (R00515, EC 3.6.1.-). Catalysed by nucleoside triphosphate pyrophosphatase: maf.
CTP => dCTP. CTP + Formate <=> dCTP + CO2 + H2O (R11636, EC 1.1.98.6). Catalysed by ribonucleoside-triphosphate reductase (formate): nrdD.
XTP => Xanthosine 5'-phosphate. XTP + H2O <=> Xanthosine 5'-phosphate + Diphosphate (R02720, EC 3.6.1.66). Catalysed by XTP/dITP diphosphohydrolase: Cul210932_1833.
dIDP <=> dITP. ATP + dIDP <=> ADP + dITP (R03530, EC 2.7.4.6). Catalysed by nucleoside-diphosphate kinase: ndk.
dITP => 2'-Deoxyinosine 5'-phosphate. dITP + H2O <=> 2'-Deoxyinosine 5'-phosphate + Diphosphate (R03531, EC 3.6.1.66). Catalysed by XTP/dITP diphosphohydrolase: Cul210932_1833.
2'-Deoxyinosine 5'-phosphate => Deoxyinosine. 2'-Deoxyinosine 5'-phosphate + H2O <=> Deoxyinosine + Orthophosphate (R12958, EC 3.1.3.5). Catalysed by 5'-nucleotidase: Cul210932_1674.
Deoxyinosine <=> Hypoxanthine. Deoxyinosine + Orthophosphate <=> Hypoxanthine + 2-Deoxy-D-ribose 1-phosphate (R02748, EC 2.4.2.1). Catalysed by purine-nucleoside phosphorylase: deoD.
IDP <=> ITP. ATP + IDP <=> ADP + ITP (R00722, EC 2.7.4.6). Catalysed by nucleoside-diphosphate kinase: ndk.
dAMP <=> dADP. ATP + dAMP <=> ADP + dADP (R01547, EC 2.7.4.3). Catalysed by adenylate kinase: adk.
dAMP => Deoxyadenosine. dAMP + H2O <=> Deoxyadenosine + Orthophosphate (R02088, EC 3.1.3.5). Catalysed by 5'-nucleotidase: Cul210932_1674.
Deoxyadenosine => Deoxyinosine. Deoxyadenosine + H2O <=> Deoxyinosine + Ammonia (R02556, EC 3.5.4.4). Catalysed by adenosine deaminase: add.
Deoxyadenosine <=> Adenine. Deoxyadenosine + Orthophosphate <=> Adenine + 2-Deoxy-D-ribose 1-phosphate (R02557, EC 2.4.2.1). Catalysed by purine-nucleoside phosphorylase: deoD.

This pathway is Nucleotide metabolism - Corynebacterium ulcerans 210932.
KEGG pathway cun01232
Class: Pathway map

Modules complete in this genome
Adenine ribonucleotide biosynthesis, IMP => ADP,ATP (M00049)
Guanine ribonucleotide biosynthesis, IMP => GDP,GTP (M00050)
Deoxyribonucleotide biosynthesis, ADP/GDP/CDP/UDP => dATP/dGTP/dCTP/dUTP (M00053)
Pyrimidine deoxyribonucleotide biosynthesis, UDP => dTTP (M00938)
